Cardiolipin Biosynthesis CL(a-13:0/i-16:0/24:0/i-24:0) (PW540277)

Organism: Mus musculus
Category: Metabolic
Propagated by homology from PW455132

Summary
Cardiolipin (CL) is an important component of the inner mitochondrial membrane where it constitutes about 20% of the total lipid composition. It is essential for the optimal function of numerous enzymes that are involved in mitochondrial energy metabolism (Wikipedia). Cardiolipin biosynthesis occurs mainly in the mitochondria, but there also exists an alternative synthesis route for CDP-diacylglycerol that takes place in the endoplasmic reticulum. This second route may supplement this pathway. All membrane-localized enzymes are coloured dark green in the image. First, dihydroxyacetone phosphate (or glycerone phosphate) from glycolysis is used by the cytosolic enzyme glycerol-3-phosphate dehydrogenase [NAD(+)] to synthesize sn-glycerol 3-phosphate. Second, the mitochondrial outer membrane enzyme glycerol-3-phosphate acyltransferase esterifies an acyl-group to the sn-1 position of sn-glycerol 3-phosphate to form 1-acyl-sn-glycerol 3-phosphate (lysophosphatidic acid or LPA). Third, the enzyme 1-acyl-sn-glycerol-3-phosphate acyltransferase converts LPA into phosphatidic acid (PA or 1,2-diacyl-sn-glycerol 3-phosphate) by esterifying an acyl-group to the sn-2 position of the glycerol backbone. PA is then transferred to the inner mitochondrial membrane to continue cardiolipin synthesis. Fourth, magnesium-dependent phosphatidate cytidylyltransferase catalyzes the conversion of PA into CDP-diacylglycerol. Fifth, CDP-diacylglycerol--glycerol-3-phosphate 3-phosphatidyltransferase synthesizes phosphatidylglycerophosphate (PGP). Sixth, phosphatidylglycerophosphatase and protein-tyrosine phosphatase dephosphorylates PGP to form phosphatidylglycerol (PG). Last, cardiolipin synthase catalyzes the synthesis of cardiolipin by transferring a phosphatidyl group from a second CDP-diacylglycerol to PG. It requires a divalent metal cation cofactor.

Reactions among these elements
1. Dihydroxyacetone phosphate + NADH => Glycerol 3-phosphate + NAD; catalysed by Glycerol-3-phosphate dehydrogenase [NAD(+)], cytoplasmic (Gpd1)
2. Anteisotridecanoyl-CoA + Glycerol 3-phosphate => Coenzyme A + LysoPA(a-13:0/0:0); catalysed by Glycerol-3-phosphate acyltransferase
3. LysoPA(a-13:0/0:0) + Isohexadecanoyl-CoA => PA(a-13:0/i-16:0) + Coenzyme A; catalysed by 1-Acyl-sn-glycerol-3-phosphate acyltransferase epsilon
4. Cytidine triphosphate + PA(a-13:0/i-16:0) => Pyrophosphate + CDP-DG(a-13:0/i-16:0); catalysed by Phosphatidate cytidylyltransferase 2
5. CDP-DG(a-13:0/i-16:0) + Glycerol 3-phosphate => PGP(a-13:0/i-16:0) + Cytidine monophosphate; catalysed by CDP-diacylglycerol--glycerol-3-phosphate 3-phosphatidyltransferase, mitochondrial

Proteins
Glycerol-3-phosphate dehydrogenase [NAD(+)], cytoplasmic (Gpd1, P13707); Glycerol-3-phosphate dehydrogenase [NAD(+)], cytoplasmic (Gpd1, Q5DTS5); 1-Acyl-sn-glycerol-3-phosphate acyltransferase epsilon (Agpat5, Q9D1E8); 1-acyl-sn-glycerol-3-phosphate acyltransferase epsilon (Agpat5, Q8CGN6); Phosphatidate cytidylyltransferase 2 (Cds2, Q99L43); Phosphatidate cytidylyltransferase 2 (Cds2, Q6NSU1); CDP-diacylglycerol--glycerol-3-phosphate 3-phosphatidyltransferase, mitochondrial (Pgs1, Q8BHF7); CDP-diacylglycerol--glycerol-3-phosphate 3-phosphatidyltransferase, mitochondrial (Pgs1, Q8R4R7); Phosphatidylglycerophosphatase and protein-tyrosine phosphatase 1 (Ptpmt1, Q66GT5); Phosphatidylglycerophosphatase and protein-tyrosine phosphatase 1 (Ptpmt1, Q9D622); Glycerol-3-phosphate acyltransferase; Cardiolipin synthase

Genes in the diagram
Gpam, Crls1

Metabolites
Anteisotridecanoyl-CoA; CDP-DG(a-13:0/i-16:0); Coenzyme A; Cytidine monophosphate; Cytidine triphosphate; Dihydroxyacetone phosphate; Glycerol 3-phosphate; Hydrogen Ion; Isohexadecanoyl-CoA; LysoPA(a-13:0/0:0); NAD; NADH; PA(a-13:0/i-16:0); PG(16:0/16:0); PGP(a-13:0/i-16:0); Phosphate; Pyrophosphate; Water